Generated by homology with MetaCyc database (JunGeng/Microbiota-D3): pentose phosphate pathway (partial)
Organism: Lancefieldella rimae ATCC 49626
3 reactions and 3 genes.

1. ribulose-phosphate 3-epimerase;ribulose phosphate 3-epimerase;pentose-5-phosphate 3-epimerase, EC 5.1.3.1
   D-ribulose 5-phosphate ⇌ D-xylulose 5-phosphate  (system)
   Genes: WP_155811518.1
   Rhea 13680; KEGG R01529

2. transketolase;D-fructose 6-phosphate:D-glyceraldehyde-3-phosphate glycolaldehydetransferase, EC 2.2.1.1
   D-erythrose 4-phosphate + D-xylulose 5-phosphate ⇌ beta-D-fructofuranose 6-phosphate + D-glyceraldehyde 3-phosphate  (system)
   Genes: ATORI0001_RS04650 [WP_003149193.1] or ATORI0001_RS04415 [WP_003149263.1]
   Rhea 27629; KEGG R01830, R01067

3. transketolase;sedoheptulose-7-phosphate:D-glyceraldehyde-3-phosphate glycoaldehyde transferase, EC 2.2.1.1
   Sedoheptulose7-phosphate + D-glyceraldehyde 3-phosphate ⇌ ribose-5-phosphate + D-xylulose 5-phosphate  (system)
   Genes: ATORI0001_RS04650 [WP_003149193.1] or ATORI0001_RS04415 [WP_003149263.1]
   Rhea 10511; KEGG R01641